A KEGG organism pathway
Organism: Salmonella enterica subsp. enterica serovar Choleraesuis (Prokaryotes > Bacteria > Enterobacteria > Salmonella)
Derived from the reference map by orthology, which does not show that the pathway is active here.

## Reactions
* L-Selenocysteine => L-Alanine + Hydrogen selenide. L-Selenocysteine + Reduced acceptor <=> Hydrogen selenide + L-Alanine + Acceptor (R03599, EC 4.4.1.16). Catalysed by cysteine desulfurase / selenocysteine lyase: sufS (SCH_1393).
* Hydrogen selenide => Selenophosphoric acid. ATP + Hydrogen selenide + H2O <=> AMP + Selenophosphoric acid + Orthophosphate (R03595, EC 2.7.9.3). Catalysed by selenide, water dikinase: selD (SCH_1319).
* L-Seryl-tRNA(Sec) + Selenophosphoric acid => L-Selenocysteinyl-tRNA(Sec). L-Seryl-tRNA(Sec) + Selenophosphoric acid <=> L-Selenocysteinyl-tRNA(Sec) + Orthophosphate (R08219, EC 2.9.1.1). Catalysed by L-seryl-tRNA(Ser) seleniumtransferase: selA (SCH_3607), mlr (SCH_4301).
* Selenate => Adenylyl selenate. ATP + Selenate <=> Diphosphate + Adenylyl selenate (R04929, EC 2.7.7.4). Catalysed by sulfate adenylyltransferase subunit 1: cysN (SCH_2866); sulfate adenylyltransferase subunit 2: cysD (SCH_2867).
* L-Selenocysteine => L-Selenocystathionine. O-Phosphorylhomoserine + L-Selenocysteine <=> L-Selenocystathionine + Orthophosphate (R04944, EC 2.5.1.48). Catalysed by cystathionine gamma-synthase: metB (SCH_3991).
* L-Selenocystathionine => Selenohomocysteine. L-Selenocystathionine + H2O <=> Selenohomocysteine + Ammonia + Pyruvate (R04941, EC 4.4.1.13). Catalysed by cysteine-S-conjugate beta-lyase: metC (SCH_3105); cysteine-S-conjugate beta-lyase: malY (SCH_1481).
* Selenohomocysteine => L-Selenomethionine. Selenohomocysteine + 5-Methyltetrahydropteroyltri-L-glutamate <=> L-Selenomethionine + Tetrahydropteroyltri-L-glutamate (R09365, EC 2.1.1.13, 2.1.1.14). Catalysed by 5-methyltetrahydrofolate--homocysteine methyltransferase: metH (SCH_4067); 5-methyltetrahydropteroyltriglutamate--homocysteine methyltransferase: metE (SCH_3864).
* L-Selenomethionine => Selenomethionyl-tRNA(Met). ATP + L-Selenomethionine + tRNA(Met) <=> AMP + Diphosphate + Selenomethionyl-tRNA(Met) (R04773, EC 6.1.1.10). Catalysed by methionyl-tRNA synthetase: metG (SCH_2170).
* L-Selenocysteine => L-Selenocystathionine. O-Succinyl-L-homoserine + L-Selenocysteine <=> L-Selenocystathionine + Succinate (R04946, EC 2.5.1.48). Catalysed by cystathionine gamma-synthase: metB.
* Selenate => Selenite. Selenite + H2O + Ferricytochrome c <=> Selenate + Ferrocytochrome c (R07229, EC 1.97.1.9). Catalysed by Tat-targeted selenate reductase subunit YnfE: ynfE (SCH_1516); Tat-targeted selenate reductase subunit YnfF: ynfF (SCH_1515).
* Selenite => Hydrogen selenide. Hydrogen selenide + 3 NADP+ + 3 H2O <=> Selenite + 3 NADPH + 5 H+ (R03596, EC 1.8.1.9). Catalysed by thioredoxin reductase (NADPH): trxB (SCH_0912).
* Methylselenic acid => Methaneselenol. 2 NADPH + 2 H+ + Methylselenic acid <=> 2 NADP+ + 2 H2O + Methaneselenol (R09372, EC 1.8.1.9). Catalysed by thioredoxin reductase (NADPH): trxB.

Name of this pathway: Selenocompound metabolism - Salmonella enterica subsp. enterica serovar Choleraesuis
KEGG pathway sec00450
Class: Metabolism > Metabolism of other amino acids
